Metabolic pathways - Methylobacter sp. S3L5C (part 7 of 7)
KEGG pathway mesl01100
Organism: Methylobacter sp. S3L5C (Prokaryotes > Bacteria > other Gammaproteobacteria > Methylobacter)
Genes are placed on KEGG's reference pathway by orthology. The organism may not use every step.

Further reactions:
Tetrahydrobiopterin <=> 7,8-Dihydrobiopterin. Tetrahydrobiopterin + NADP+ <=> 7,8-Dihydrobiopterin + NADPH + H+ (R11765, EC 1.5.1.3, 1.5.1.33). Catalysed by dihydrofolate reductase: KKZ03_03975; pteridine reductase: KKZ03_01850.
O-Acetyl-L-serine <=> S-Sulfo-L-cysteine. O-Acetyl-L-serine + Thiosulfate <=> S-Sulfo-L-cysteine + Acetate (R03132, EC 2.5.1.144). Catalysed by S-sulfo-L-cysteine synthase (O-acetyl-L-serine-dependent): cysM (KKZ03_10510).
Naringenin <=> Naringenin 7-O-beta-D-glucoside. Naringenin 7-O-beta-D-glucoside + H2O <=> Naringenin + beta-D-Glucose (R13081, EC 3.2.1.21). Catalysed by beta-glucosidase: KKZ03_05190.
L-2,4-Diaminobutanoate <=> 1,3-Diaminopropane. L-2,4-Diaminobutanoate <=> 1,3-Diaminopropane + CO2 (R07650, EC 4.1.1.86). Catalysed by L-2,4-diaminobutyrate decarboxylase: KKZ03_01160.
(S)-4-Hydroxymandelonitrile <=> Dhurrin. Dhurrin + H2O <=> (S)-4-Hydroxymandelonitrile + beta-D-Glucose (R10035, EC 3.2.1.21). Catalysed by beta-glucosidase: KKZ03_05190.
Reduced FMN <=> FMN. Reduced FMN + NADP+ <=> FMN + NADPH + H+ (R05706, EC 1.5.1.38). Catalysed by FMN reductase: msuE.
Reduced FMN <=> Dimethylbenzimidazole. Reduced FMN + Oxygen <=> Dimethylbenzimidazole + D-Erythrose 4-phosphate + H2O (R09083, EC 1.13.11.79). Catalysed by 5,6-dimethylbenzimidazole synthase: bluB (KKZ03_17800).
Reduced FMN <=> Prenylated FMNH2. Dimethylallyl phosphate + Reduced FMN <=> Prenylated FMNH2 + Orthophosphate (R11225, EC 2.5.1.129). Catalysed by flavin prenyltransferase: KKZ03_02620.
S-(Hydroxymethyl)glutathione <=> S-Formylglutathione. S-(Hydroxymethyl)glutathione + NAD+ <=> S-Formylglutathione + NADH + H+ (R06983, EC 1.1.1.284). Catalysed by S-(hydroxymethyl)glutathione dehydrogenase / alcohol dehydrogenase: KKZ03_00245.
S-Formylglutathione <=> Formate. S-Formylglutathione + H2O <=> Formate + Glutathione (R00527, EC 3.1.2.12). Catalysed by S-formylglutathione hydrolase: fghA (KKZ03_00240).
5,6,7,8-Tetrahydromethanopterin + Formaldehyde <=> 5,10-Methylenetetrahydromethanopterin. 5,6,7,8-Tetrahydromethanopterin + Formaldehyde <=> 5,10-Methylenetetrahydromethanopterin + H2O (R08058, EC 4.2.1.147). Catalysed by 5,6,7,8-tetrahydromethanopterin hydro-lyase: fae (KKZ03_09100), fae (KKZ03_09125), fae (KKZ03_16955).
Molybdoenzyme molybdenum cofactor <=> Guanylyl molybdenum cofactor. Molybdoenzyme molybdenum cofactor + GTP <=> Guanylyl molybdenum cofactor + Diphosphate (R11581, EC 2.7.7.77). Catalysed by molybdenum cofactor guanylyltransferase: mobA (KKZ03_10550).
Molybdoenzyme molybdenum cofactor <=> Cytidylyl molybdenum cofactor. Molybdoenzyme molybdenum cofactor + CTP <=> Cytidylyl molybdenum cofactor + Diphosphate (R11582, EC 2.7.7.76). Catalysed by molybdenum cofactor cytidylyltransferase: KKZ03_13080.
Propanoate <=> Propanoyl-CoA. ATP + Propanoate + CoA <=> AMP + Diphosphate + Propanoyl-CoA (R00925, EC 6.2.1.1). Catalysed by acetyl-CoA synthetase: acs.
Propanoate <=> Propanoyl phosphate. ATP + Propanoate <=> ADP + Propanoyl phosphate (R01353, EC 2.7.2.1). Catalysed by acetate kinase: KKZ03_05980.
myo-Inositol 4-phosphate <=> myo-Inositol. myo-Inositol 4-phosphate + H2O <=> myo-Inositol + Orthophosphate (R01186, EC 3.1.3.25). Catalysed by myo-inositol-1(or 4)-monophosphatase: suhB, KKZ03_21270.
Glycerone <=> Glycerone phosphate. Phosphoenolpyruvate + Glycerone <=> Pyruvate + Glycerone phosphate (R01012, EC 2.7.1.121). Catalysed by phosphoenolpyruvate---glycerone phosphotransferase subunit DhaK: dhaK (KKZ03_18580); phosphoenolpyruvate---glycerone phosphotransferase subunit DhaL: dhaL (KKZ03_18585).
N-Carbamoylputrescine <=> Putrescine. N-Carbamoylputrescine + H2O <=> Putrescine + CO2 + Ammonia (R01152, EC 3.5.1.53). Catalysed by N-carbamoylputrescine amidase: KKZ03_18475.
Carboxyspermidine <=> Spermidine. Carboxyspermidine <=> Spermidine + CO2 (R09081, EC 4.1.1.96). Catalysed by carboxynorspermidine decarboxylase: KKZ03_00640, nspC.
3,4-Dihydroxymandelaldehyde <=> 3,4-Dihydroxyphenylethyleneglycol. 3,4-Dihydroxyphenylethyleneglycol + NAD+ <=> 3,4-Dihydroxymandelaldehyde + NADH + H+ (R04880, EC 1.1.1.1). Catalysed by S-(hydroxymethyl)glutathione dehydrogenase / alcohol dehydrogenase: KKZ03_00245.
Creatinine <=> N-Methylhydantoin. Creatinine + H2O <=> N-Methylhydantoin + Ammonia (R02922, EC 3.5.4.21). Catalysed by cytosine/creatinine deaminase: KKZ03_20335.
sn-Glycerol 3-phosphate <=> Glycerone phosphate. sn-Glycerol 3-phosphate + NAD+ <=> Glycerone phosphate + NADH + H+ (R00842, EC 1.1.1.94). Catalysed by glycerol-3-phosphate dehydrogenase (NAD(P)+): KKZ03_14255.
sn-Glycerol 3-phosphate <=> Glycerone phosphate. sn-Glycerol 3-phosphate + NADP+ <=> Glycerone phosphate + NADPH + H+ (R00844, EC 1.1.1.94). Catalysed by glycerol-3-phosphate dehydrogenase (NAD(P)+): KKZ03_14255.
sn-Glycerol 3-phosphate <=> 1-Acyl-sn-glycerol 3-phosphate. Acyl phosphate + sn-Glycerol 3-phosphate <=> 1-Acyl-sn-glycerol 3-phosphate + Orthophosphate (R12241, EC 2.3.1.275). Catalysed by acyl phosphate:glycerol-3-phosphate acyltransferase: plsY (KKZ03_01835).
1,2-Diacyl-sn-glycerol <=> Phosphatidate. ATP + 1,2-Diacyl-sn-glycerol <=> ADP + Phosphatidate (R02240, EC 2.7.1.107). Catalysed by diacylglycerol kinase (ATP): KKZ03_17620.
3-(Methylthio)propanoate <=> 1,2-Dihydroxy-5-(methylthio)pent-1-en-3-one. 1,2-Dihydroxy-5-(methylthio)pent-1-en-3-one + Oxygen <=> 3-(Methylthio)propanoate + Formate + CO (R07363, EC 1.13.11.53). Catalysed by 1,2-dihydroxy-3-keto-5-methylthiopentene dioxygenase: KKZ03_04860.
Ethanolamine <=> Acetaldehyde. Ethanolamine <=> Acetaldehyde + Ammonia (R00749, EC 4.3.1.7). Catalysed by ethanolamine ammonia-lyase large subunit: KKZ03_04550; ethanolamine ammonia-lyase small subunit: eutC (KKZ03_04545).
CDP-diacylglycerol <=> Phosphatidylglycerophosphate. CDP-diacylglycerol + sn-Glycerol 3-phosphate <=> CMP + Phosphatidylglycerophosphate (R01801, EC 2.7.8.5). Catalysed by CDP-diacylglycerol---glycerol-3-phosphate 3-phosphatidyltransferase: pgsA (KKZ03_08585), KKZ03_21250.
Phosphatidylglycerophosphate <=> Phosphatidylglycerol. Phosphatidylglycerophosphate + H2O <=> Phosphatidylglycerol + Orthophosphate (R02029, EC 3.1.3.27). Catalysed by phosphatidylglycerophosphatase A: KKZ03_15035.
D-Glucose 6-phosphate <=> D-Glucose. ATP + D-Glucose <=> ADP + D-Glucose 6-phosphate (R00299, EC 2.7.1.2). Catalysed by glucokinase: glk.
D-Glucose 6-phosphate <=> D-Fructose 6-phosphate (R00771, EC 5.3.1.9). Catalysed by glucose-6-phosphate isomerase: KKZ03_05975, pgi.
Glutathione <=> Cys-Gly. Glutathione + H2O <=> Cys-Gly + L-Glutamate (R00494, EC 3.4.19.13). Catalysed by gamma-glutamyltranspeptidase / glutathione hydrolase: ggt (KKZ03_14575).
Cys-Gly <=> Glycine + L-Cysteine. Cys-Gly + H2O <=> L-Cysteine + Glycine (R00899, EC 3.4.11.1, 3.4.11.2). Catalysed by leucyl aminopeptidase: KKZ03_17835; aminopeptidase N: pepN (KKZ03_05505).
Glutathione <=> (5-L-Glutamyl)-L-amino acid. Glutathione + L-Amino acid <=> Cys-Gly + (5-L-Glutamyl)-L-amino acid (R01262, EC 2.3.2.2). Catalysed by gamma-glutamyltranspeptidase / glutathione hydrolase: ggt.
Glutathione <=> R-S-Glutathione. RX + Glutathione <=> Halide + R-S-Glutathione (R03522, EC 2.5.1.18). Catalysed by glutathione S-transferase: gstA (KKZ03_07150), KKZ03_13645.
R-S-Glutathione <=> R-S-Cysteinylglycine. R-S-Glutathione + H2O <=> R-S-Cysteinylglycine + L-Glutamate (R03916, EC 2.3.2.2). Catalysed by gamma-glutamyltranspeptidase / glutathione hydrolase: ggt.
R-S-Cysteinylglycine <=> S-Substituted L-cysteine. R-S-Cysteinylglycine + H2O <=> S-Substituted L-cysteine + Glycine (R04951, EC 3.4.11.1, 3.4.11.2). Catalysed by leucyl aminopeptidase: KKZ03_17835; aminopeptidase N: pepN.
Glutathione disulfide <=> Glutathione. 2 Glutathione + NADP+ <=> Glutathione disulfide + NADPH + H+ (R00115, EC 1.8.1.7). Catalysed by glutathione reductase (NADPH): gor (KKZ03_19685).
Glutathione disulfide <=> Glutathione. Hydrogen peroxide + 2 Glutathione <=> Glutathione disulfide + 2 H2O (R00274, EC 1.11.1.9). Catalysed by glutathione peroxidase: KKZ03_02740.
L-Fuculose 1-phosphate <=> Glycerone phosphate. L-Fuculose 1-phosphate <=> Glycerone phosphate + (S)-Lactaldehyde (R02262, EC 4.1.2.17). Catalysed by L-fuculose-phosphate aldolase: KKZ03_17775.
Peptide <=> L-Proline. Peptide + H2O <=> L-Proline + Peptide (R00135, EC 3.4.11.5). Catalysed by proline iminopeptidase: pip (KKZ03_02625).
4-Hydroxy-2-oxoglutarate <=> Glyoxylate. 4-Hydroxy-2-oxoglutarate <=> Pyruvate + Glyoxylate (R00470, EC 4.1.3.42). Catalysed by 2-dehydro-3-deoxyphosphogluconate aldolase / (4S)-4-hydroxy-2-oxoglutarate aldolase: KKZ03_10990.
Formamide <=> Ammonia. Formamide + H2O <=> Formate + Ammonia (R00524, EC 3.5.1.49). Catalysed by formamidase: KKZ03_07485.
L-Asparagine <=> L-Aspartate. ATP + L-Aspartate + L-Glutamine + H2O <=> AMP + Diphosphate + L-Asparagine + L-Glutamate (R00578, EC 6.3.5.4). Catalysed by asparagine synthase (glutamine-hydrolysing): asnB (KKZ03_04210), KKZ03_08155.
ITP <=> IMP. ITP + H2O <=> IMP + Diphosphate (R00720, EC 3.6.1.66). Catalysed by XTP/dITP diphosphohydrolase: rdgB; nucleoside triphosphate diphosphatase: mazG.
ITP <=> IDP. ATP + IDP <=> ADP + ITP (R00722, EC 2.7.4.6). Catalysed by nucleoside-diphosphate kinase: ndk.
Ethanol <=> Acetaldehyde. Ethanol + NADP+ <=> Acetaldehyde + NADPH + H+ (R00746, EC 1.1.1.2). Catalysed by alcohol dehydrogenase (NADP+): KKZ03_09910.
Ethanol <=> Acetaldehyde. Ethanol + NAD+ <=> Acetaldehyde + NADH + H+ (R00754, EC 1.1.1.1). Catalysed by S-(hydroxymethyl)glutathione dehydrogenase / alcohol dehydrogenase: KKZ03_00245.
Sucrose 6'-phosphate <=> UDP-glucose. UDP-glucose + D-Fructose 6-phosphate <=> UDP + Sucrose 6'-phosphate (R00766, EC 2.4.1.14). Catalysed by sucrose-phosphate synthase: KKZ03_07365.
ADP-ribose <=> D-Ribose 5-phosphate. ADP-ribose + H2O <=> AMP + D-Ribose 5-phosphate (R01054, EC 3.6.1.13, 3.6.1.-). Catalysed by ADP-ribose diphosphatase: KKZ03_15190, KKZ03_18430; ADP compounds hydrolase: nudE (KKZ03_05605).
O-Acetyl-L-homoserine <=> L-Homocysteine. O-Acetyl-L-homoserine + Hydrogen sulfide <=> L-Homocysteine + Acetate (R01287, EC 2.5.1.49). Catalysed by O-acetylhomoserine (thiol)-lyase: KKZ03_05210.
Acyl-[acyl-carrier protein] <=> trans-2,3-Dehydroacyl-[acyl-carrier protein]. Acyl-[acyl-carrier protein] + NADP+ <=> trans-2,3-Dehydroacyl-[acyl-carrier protein] + NADPH + H+ (R01404, EC 1.3.1.10). Catalysed by enoyl-[acyl-carrier protein] reductase I: KKZ03_11325.
5-Methylcytosine <=> Thymine. 5-Methylcytosine + H2O <=> Thymine + Ammonia (R01411, EC 3.5.4.1). Catalysed by cytosine/creatinine deaminase: KKZ03_20335.
D-Xylose <=> D-Xylonolactone. D-Xylose + NAD+ <=> D-Xylonolactone + NADH + H+ (R01429, EC 1.1.1.121, 1.1.1.175). Catalysed by D-xylose 1-dehydrogenase (NADP+, D-xylono-1,5-lactone-forming): KKZ03_15075.
D-Xylose <=> D-Xylonolactone. D-Xylose + NADP+ <=> D-Xylonolactone + NADPH + H+ (R01430, EC 1.1.1.179). Catalysed by D-xylose 1-dehydrogenase (NADP+, D-xylono-1,5-lactone-forming): KKZ03_15075.
Cob(I)alamin <=> Cobamide coenzyme. ATP + Cob(I)alamin <=> Triphosphate + Cobamide coenzyme (R01492, EC 2.5.1.17). Catalysed by cob(I)alamin adenosyltransferase: cobO.
Deoxycytidine <=> dCMP. dCMP + H2O <=> Deoxycytidine + Orthophosphate (R01664, EC 3.1.3.5, 3.1.3.89). Catalysed by 5'-nucleotidase: KKZ03_17590, KKZ03_17870; 5'/3'-nucleotidase: surE; 5'-deoxynucleotidase: yfbR.
(R)-S-Lactoylglutathione <=> (R)-Lactate. (R)-S-Lactoylglutathione + H2O <=> Glutathione + (R)-Lactate (R01736, EC 3.1.2.6). Catalysed by hydroxyacylglutathione hydrolase: gloB (KKZ03_09440).
O-Acetyl-L-homoserine <=> L-Homoserine. Acetyl-CoA + L-Homoserine <=> CoA + O-Acetyl-L-homoserine (R01776, EC 2.3.1.31). Catalysed by homoserine O-succinyltransferase/O-acetyltransferase: KKZ03_04425.
O-Acetyl-L-homoserine <=> L-Homocysteine. O-Acetyl-L-homoserine + Thiosulfate + Thioredoxin + H+ <=> L-Homocysteine + Sulfite + Thioredoxin disulfide + Acetate (R02026). Catalysed by O-acetylhomoserine (thiol)-lyase: KKZ03_05210.
Nicotinamide-beta-riboside <=> Nicotinamide D-ribonucleotide. Nicotinamide D-ribonucleotide + H2O <=> Nicotinamide-beta-riboside + Orthophosphate (R02323, EC 3.1.3.5). Catalysed by 5'-nucleotidase: KKZ03_17590, KKZ03_17870; 5'/3'-nucleotidase: surE.
Nicotinamide D-ribonucleotide <=> NAD+. NAD+ + H2O <=> AMP + Nicotinamide D-ribonucleotide (R00103, EC 3.6.1.9). Catalysed by nucleoside triphosphate diphosphatase: mazG.
Nicotinamide D-ribonucleotide <=> NAD+. ATP + Nicotinamide D-ribonucleotide <=> Diphosphate + NAD+ (R00137, EC 2.7.7.18). Catalysed by nicotinate-nucleotide adenylyltransferase: nadD.
Nicotinamide D-ribonucleotide <=> Nicotinate D-ribonucleotide. Nicotinamide D-ribonucleotide + H2O <=> Nicotinate D-ribonucleotide + Ammonia (R02322, EC 3.5.1.42). Catalysed by nicotinamide-nucleotide amidase: KKZ03_00415.
Deoxyuridine <=> dUMP. dUMP + H2O <=> Deoxyuridine + Orthophosphate (R02102, EC 3.1.3.5, 3.1.3.89). Catalysed by 5'-nucleotidase: KKZ03_17590, KKZ03_17870; 5'/3'-nucleotidase: surE; 5'-deoxynucleotidase: yfbR.
(R)-S-Lactoylglutathione <=> Methylglyoxal. (R)-S-Lactoylglutathione <=> Glutathione + Methylglyoxal (R02530, EC 4.4.1.5). Catalysed by lactoylglutathione lyase: KKZ03_16815.
beta-D-Fructose 6-phosphate <=> alpha-D-Glucose 6-phosphate. alpha-D-Glucose 6-phosphate <=> beta-D-Fructose 6-phosphate (R02740, EC 5.3.1.9). Catalysed by glucose-6-phosphate isomerase: KKZ03_05975, pgi.
3-Oxoacyl-[acyl-carrier protein] <=> (3R)-3-Hydroxyacyl-[acyl-carrier protein]. (3R)-3-Hydroxyacyl-[acyl-carrier protein] + NADP+ <=> 3-Oxoacyl-[acyl-carrier protein] + NADPH + H+ (R02767, EC 1.1.1.100). Catalysed by 3-oxoacyl-[acyl-carrier protein] reductase: fabG, KKZ03_12870.
(3R)-3-Hydroxyacyl-[acyl-carrier protein] <=> trans-2,3-Dehydroacyl-[acyl-carrier protein]. (3R)-3-Hydroxyacyl-[acyl-carrier protein] <=> trans-2,3-Dehydroacyl-[acyl-carrier protein] + H2O (R10208, EC 4.2.1.59). Catalysed by 3-hydroxyacyl-[acyl-carrier protein] dehydratase / trans-2-decenoyl-[acyl-carrier protein] isomerase: fabA; 3-hydroxyacyl-[acyl-carrier-protein] dehydratase: fabZ.
UDP-N-acetylmuramoyl-L-alanine <=> UDP-N-acetylmuramoyl-L-alanyl-D-glutamate. ATP + UDP-N-acetylmuramoyl-L-alanine + D-Glutamate <=> ADP + Orthophosphate + UDP-N-acetylmuramoyl-L-alanyl-D-glutamate (R02783, EC 6.3.2.9). Catalysed by UDP-N-acetylmuramoylalanine--D-glutamate ligase: KKZ03_07255.
UDP-N-acetylmuramoyl-L-alanyl-gamma-D-glutamyl-L-lysine <=> UDPMurNAc(oyl-L-Ala-D-gamma-Glu-L-Lys-D-Ala-D-Ala). ATP + UDP-N-acetylmuramoyl-L-alanyl-gamma-D-glutamyl-L-lysine + D-Alanyl-D-alanine <=> ADP + Orthophosphate + UDPMurNAc(oyl-L-Ala-D-gamma-Glu-L-Lys-D-Ala-D-Ala) (R04573, EC 6.3.2.10). Catalysed by UDP-N-acetylmuramoyl-tripeptide--D-alanyl-D-alanine ligase: KKZ03_07245.
UDPMurNAc(oyl-L-Ala-D-gamma-Glu-L-Lys-D-Ala-D-Ala) <=> MurAc(oyl-L-Ala-D-gamma-Glu-L-Lys-D-Ala-D-Ala)-diphospho-undecaprenol. UDPMurNAc(oyl-L-Ala-D-gamma-Glu-L-Lys-D-Ala-D-Ala) + di-trans,poly-cis-Undecaprenyl phosphate <=> UMP + MurAc(oyl-L-Ala-D-gamma-Glu-L-Lys-D-Ala-D-Ala)-diphospho-undecaprenol (R05629, EC 2.7.8.13). Catalysed by phospho-N-acetylmuramoyl-pentapeptide-transferase: mraY.
MurAc(oyl-L-Ala-D-gamma-Glu-L-Lys-D-Ala-D-Ala)-diphospho-undecaprenol <=> Undecaprenyl-diphospho-N-acetylmuramoyl-(N-acetylglucosamine)-L-alanyl-gamma-D-glutamyl-L-lysyl-D-alanyl-D-alanine. MurAc(oyl-L-Ala-D-gamma-Glu-L-Lys-D-Ala-D-Ala)-diphospho-undecaprenol + UDP-N-acetyl-alpha-D-glucosamine <=> Undecaprenyl-diphospho-N-acetylmuramoyl-(N-acetylglucosamine)-L-alanyl-gamma-D-glutamyl-L-lysyl-D-alanyl-D-alanine + UDP (R05662, EC 2.4.1.227). Catalysed by UDP-N-acetylglucosamine--N-acetylmuramyl-(pentapeptide) pyrophosphoryl-undecaprenol N-acetylglucosamine transferase: murG.
XTP <=> Xanthosine 5'-phosphate. XTP + H2O <=> Xanthosine 5'-phosphate + Diphosphate (R02720, EC 3.6.1.66). Catalysed by XTP/dITP diphosphohydrolase: rdgB.
Pantetheine <=> Pantetheine 4'-phosphate. ATP + Pantetheine <=> ADP + Pantetheine 4'-phosphate (R02971, EC 2.7.1.33). Catalysed by type III pantothenate kinase: KKZ03_21465.
UDP-N-acetylmuramoyl-L-alanine <=> UDP-N-acetylmuramate. ATP + UDP-N-acetylmuramate + L-Alanine <=> ADP + Orthophosphate + UDP-N-acetylmuramoyl-L-alanine (R03193, EC 6.3.2.8). Catalysed by UDP-N-acetylmuramate--alanine ligase: murC (KKZ03_07270).
3'-AMP <=> Adenosine. 3'-AMP + H2O <=> Adenosine + Orthophosphate (R01562, EC 3.1.3.6). Catalysed by 5'/3'-nucleotidase: surE.
3'-UMP <=> Uridine. 3'-UMP + H2O <=> Uridine + Orthophosphate (R01877, EC 3.1.3.6). Catalysed by 5'/3'-nucleotidase: surE.
Carbamate <=> Carbamoyl phosphate. ATP + Carbamate <=> ADP + Carbamoyl phosphate (R01395, EC 6.3.5.5). Catalysed by carbamoyl-phosphate synthase large subunit: carB; carbamoyl-phosphate synthase small subunit: carA.
L-Selenocysteine <=> L-Alanine + Hydrogen selenide. L-Selenocysteine + Reduced acceptor <=> Hydrogen selenide + L-Alanine + Acceptor (R03599, EC 4.4.1.16). Catalysed by cysteine desulfurase / selenocysteine lyase: KKZ03_06610, KKZ03_07580.
Hydrogen selenide <=> Selenophosphoric acid. ATP + Hydrogen selenide + H2O <=> AMP + Selenophosphoric acid + Orthophosphate (R03595, EC 2.7.9.3). Catalysed by selenide, water dikinase: selD (KKZ03_00615).
Glutaminyl-tRNA <=> L-Glutamine. ATP + L-Glutamine + tRNA(Gln) <=> AMP + Diphosphate + Glutaminyl-tRNA (R03652, EC 6.1.1.18). Catalysed by glutaminyl-tRNA synthetase: KKZ03_10440.
Phylloquinone <=> Phylloquinol. Phylloquinone + NADH + H+ <=> Phylloquinol + NAD+ (R03816, EC 1.6.5.2). Catalysed by NAD(P)H dehydrogenase (quinone): KKZ03_06125, wrbA.
Glutaminyl-tRNA <=> L-Glutamyl-tRNA(Gln). Glutaminyl-tRNA + L-Glutamate + Orthophosphate + ADP <=> L-Glutamyl-tRNA(Gln) + L-Glutamine + ATP + H2O (R03905, EC 6.3.5.7). Catalysed by aspartyl-tRNA(Asn)/glutamyl-tRNA(Gln) amidotransferase subunit A: gatA (KKZ03_08905); aspartyl-tRNA(Asn)/glutamyl-tRNA(Gln) amidotransferase subunit B: gatB (KKZ03_08900); aspartyl-tRNA(Asn)/glutamyl-tRNA(Gln) amidotransferase subunit C: gatC (KKZ03_08910); glutamyl-tRNA(Gln) amidotransferase subunit D: KKZ03_03875.
3'-CMP <=> Cytidine. 3'-CMP + H2O <=> Cytidine + Orthophosphate (R02370, EC 3.1.3.6). Catalysed by 5'/3'-nucleotidase: surE.
Phenylpropanoate <=> cis-3-(Carboxy-ethyl)-3,5-cyclo-hexadiene-1,2-diol. Phenylpropanoate + Oxygen + NADH + H+ <=> cis-3-(Carboxy-ethyl)-3,5-cyclo-hexadiene-1,2-diol + NAD+ (R06782, EC 1.14.12.19). Catalysed by 3-phenylpropionate/trans-cinnamate dioxygenase ferredoxin component: KKZ03_06625.
Selenohomocysteine <=> L-Selenomethionine. Selenohomocysteine + 5-Methyltetrahydropteroyltri-L-glutamate <=> L-Selenomethionine + Tetrahydropteroyltri-L-glutamate (R09365, EC 2.1.1.13). Catalysed by 5-methyltetrahydrofolate--homocysteine methyltransferase: metH.
L-Selenomethionine <=> Selenomethionyl-tRNA(Met). ATP + L-Selenomethionine + tRNA(Met) <=> AMP + Diphosphate + Selenomethionyl-tRNA(Met) (R04773, EC 6.1.1.10). Catalysed by methionyl-tRNA synthetase: metG (KKZ03_13110).
Guanosine 3'-phosphate <=> Guanosine. Guanosine 3'-phosphate + H2O <=> Guanosine + Orthophosphate (R02148, EC 3.1.3.6). Catalysed by 5'/3'-nucleotidase: surE.
trans-3-Chloroallyl aldehyde <=> trans-3-Chloro-2-propene-1-ol. trans-3-Chloro-2-propene-1-ol + NAD+ <=> trans-3-Chloroallyl aldehyde + NADH + H+ (R05233, EC 1.1.1.1). Catalysed by S-(hydroxymethyl)glutathione dehydrogenase / alcohol dehydrogenase: KKZ03_00245.
cis-3-Chloroallyl aldehyde <=> cis-3-Chloro-2-propene-1-ol. cis-3-Chloro-2-propene-1-ol + NAD+ <=> cis-3-Chloroallyl aldehyde + NADH + H+ (R05234, EC 1.1.1.1). Catalysed by S-(hydroxymethyl)glutathione dehydrogenase / alcohol dehydrogenase: KKZ03_00245.
Chloroacetaldehyde <=> 2-Chloroethanol. 2-Chloroethanol + 2 Ferricytochrome cL <=> Chloroacetaldehyde + 2 Ferrocytochrome cL + 2 H+ (R09128, EC 1.1.2.7). Catalysed by methanol dehydrogenase (cytochrome c) subunit 1: KKZ03_11810; methanol dehydrogenase (cytochrome c) subunit 2: KKZ03_11825.
cis-2-Chloro-4-carboxymethylenebut-2-en-1,4-olide <=> 2-Chloromaleylacetate. cis-2-Chloro-4-carboxymethylenebut-2-en-1,4-olide + H2O <=> 2-Chloromaleylacetate (R05511, EC 3.1.1.45). Catalysed by carboxymethylenebutenolidase: KKZ03_07665.
4-Fluoromuconolactone <=> 2-Maleylacetate. 4-Fluoromuconolactone + H2O <=> 2-Maleylacetate + Hydrofluoric acid (R08121, EC 3.1.1.45). Catalysed by carboxymethylenebutenolidase: KKZ03_07665.
Ethanol <=> Acetaldehyde. Ethanol + 2 Ferricytochrome cL <=> Acetaldehyde + 2 Ferrocytochrome cL + 2 H+ (R09127, EC 1.1.2.7). Catalysed by methanol dehydrogenase (cytochrome c) subunit 1: KKZ03_11810; methanol dehydrogenase (cytochrome c) subunit 2: KKZ03_11825.
Linamarin <=> Acetone cyanohydrin. Linamarin + H2O <=> Acetone cyanohydrin + beta-D-Glucose (R10040, EC 3.2.1.21). Catalysed by beta-glucosidase: KKZ03_05190.
Maltose 6'-phosphate <=> Maltose. Maltose 6'-phosphate + H2O <=> Maltose + Orthophosphate (R10486, EC 3.1.3.90). Catalysed by maltose 6'-phosphate phosphatase: KKZ03_17055, KKZ03_18015.
Propan-2-ol <=> Acetone. Propan-2-ol + NAD+ <=> Acetone + NADH + H+ (R10703, EC 1.1.1.-). Catalysed by alcohol dehydrogenase: KKZ03_21040.
(S)-2-Aminobutanoate <=> 2-Oxobutanoate. (S)-2-Aminobutanoate + 2-Oxoglutarate <=> 2-Oxobutanoate + L-Glutamate (R10991, EC 2.6.1.42). Catalysed by branched-chain amino acid aminotransferase: KKZ03_03675.
(S)-2-Aminobutanoate <=> gamma-L-Glutamyl-L-2-aminobutyrate. ATP + L-Glutamate + (S)-2-Aminobutanoate <=> ADP + Orthophosphate + gamma-L-Glutamyl-L-2-aminobutyrate (R10993, EC 6.3.2.2). Catalysed by glutamate---cysteine ligase: gshA.
gamma-L-Glutamyl-L-2-aminobutyrate <=> Ophthalmate. ATP + gamma-L-Glutamyl-L-2-aminobutyrate + Glycine <=> ADP + Orthophosphate + Ophthalmate (R10994, EC 6.3.2.3). Catalysed by glutathione synthase: gshB.
Acyl-[acyl-carrier protein] <=> Acyl phosphate. Acyl-[acyl-carrier protein] + Orthophosphate <=> Acyl phosphate + Acyl-carrier protein (R12240, EC 2.3.1.274). Catalysed by phosphate acyltransferase: plsX (KKZ03_06965).
Daidzin <=> Daidzein. Daidzin + H2O <=> Daidzein + beta-D-Glucose (R13051, EC 3.2.1.21). Catalysed by beta-glucosidase: KKZ03_05190.
Acyl-[acyl-carrier protein] + Malonyl-[acyl-carrier protein] <=> 3-Oxoacyl-[acyl-carrier protein] + CO2 + Acyl-carrier protein (R02768, EC 2.3.1.179, 2.3.1.41). Catalysed by 3-oxoacyl-[acyl-carrier-protein] synthase I: fabB, KKZ03_10345; 3-oxoacyl-[acyl-carrier-protein] synthase II: fabF, KKZ03_10330.

Other genes on the map:
petA (KKZ03_07890): ubiquinol-cytochrome c reductase iron-sulfur subunit [K00411; EC 7.1.1.8]
KKZ03_07895: cytochrome bc complex cytochrome b subunit [K00412]
KKZ03_07900: cytochrome c1 [K00413]
KKZ03_09955: acyl-CoA desaturase [K00507; EC 1.14.19.1]
atpB (KKZ03_05390): F0F1 ATP synthase subunit A [K02108]
KKZ03_12175: F0F1 ATP synthase subunit A [K02108]
KKZ03_05400: F0F1 ATP synthase subunit B [K02109]
KKZ03_12185: F0F1 ATP synthase subunit delta [K02109]
atpE (KKZ03_05395): F0F1 ATP synthase subunit C [K02110]
KKZ03_12180: ATP F0F1 synthase subunit C [K02110]
atpA (KKZ03_05410): F0F1 ATP synthase subunit alpha [K02111; EC 7.1.2.2, 7.2.2.1]
KKZ03_12190: F0F1 ATP synthase subunit alpha [K02111; EC 7.1.2.2, 7.2.2.1]
atpD (KKZ03_05420): F0F1 ATP synthase subunit beta [K02112; EC 7.1.2.2, 7.2.2.1]
atpD (KKZ03_12160): F0F1 ATP synthase subunit beta [K02112; EC 7.1.2.2, 7.2.2.1]
KKZ03_05405: F0F1 ATP synthase subunit delta [K02113]
KKZ03_05425: F0F1 ATP synthase subunit epsilon [K02114]
KKZ03_12165: F0F1 ATP synthase subunit epsilon [K02114]
atpG (KKZ03_05415): F0F1 ATP synthase subunit gamma [K02115]
KKZ03_12195: F0F1 ATP synthase subunit gamma [K02115]
KKZ03_06010: V-type ATP synthase subunit A [K02117; EC 7.1.2.2, 7.2.2.1]
KKZ03_06040: V-type ATP synthase subunit B [K02118]
KKZ03_06035: V-type ATP synthase subunit D [K02120]
KKZ03_06020: hypothetical protein [K02121]
KKZ03_06030: ATPase [K02123]
KKZ03_06025: ATP synthase subunit C [K02124]
KKZ03_20400: cytochrome c oxidase assembly protein [K02258]
KKZ03_12660: b(o/a)3-type cytochrome-c oxidase subunit 1 [K02274; EC 7.1.1.9]
KKZ03_20405: cytochrome c oxidase subunit 1 [K02274; EC 7.1.1.9]
KKZ03_12655: cytochrome C oxidase subunit II [K02275; EC 7.1.1.9]
coxB (KKZ03_20410): cytochrome c oxidase subunit II [K02275; EC 7.1.1.9]
KKZ03_20395: cytochrome c oxidase subunit 3 [K02276; EC 7.1.1.9]
waaC (KKZ03_03665): lipopolysaccharide heptosyltransferase I [K02841; EC 2.4.99.23]
waaF (KKZ03_03670): lipopolysaccharide heptosyltransferase II [K02843; EC 2.4.99.24]
KKZ03_07235: penicillin-binding protein 2 [K03587; EC 3.4.16.4]
mtgA (KKZ03_11245): monofunctional biosynthetic peptidoglycan transglycosylase [K03814; EC 2.4.99.28]
KKZ03_07370: NAD(P)/FAD-dependent oxidoreductase [K03885; EC 1.6.5.9]
mrcB (KKZ03_00650): penicillin-binding protein 1B [K05365; EC 2.4.99.28, 3.4.16.4]
mrdA (KKZ03_08930): penicillin-binding protein 2 [K05515; EC 3.4.16.4]
KKZ03_08950: D-alanyl-D-alanine carboxypeptidase [K07258; EC 3.4.16.4]
KKZ03_16045: D-alanyl-D-alanine carboxypeptidase [K07258; EC 3.4.16.4]
KKZ03_06410: D-alanyl-D-alanine carboxypeptidase family protein [K07260; EC 3.4.17.14]
moxJ (KKZ03_11815): methanol oxidation system protein MoxJ [K16254]
moxG (KKZ03_11820): cytochrome c(L), periplasmic [K16255]
KKZ03_11840: nonribosomal peptide synthetase MxaA [K16256]
KKZ03_11845: VWA domain-containing protein [K16257]
KKZ03_11850: MxaK protein [K16258]
KKZ03_11855: VWA domain-containing protein [K16259]
KKZ03_11800: SRPBCC family protein [K16260]

Modules complete in this genome:
Valine/isoleucine biosynthesis, pyruvate => valine / 2-oxobutanoate => isoleucine (M00019)
Serine biosynthesis, glycerate-3P => serine (M00020)
Cysteine biosynthesis, serine => cysteine (M00021)
Shikimate pathway, phosphoenolpyruvate + erythrose-4P => chorismate (M00022)
Tryptophan biosynthesis, chorismate => tryptophan (M00023)
Tetrahydrofolate biosynthesis, GTP => THF (M00126)
Histidine biosynthesis, PRPP => histidine (M00026)
Ornithine biosynthesis, glutamate => ornithine (M00028)
De novo purine biosynthesis, PRPP + glutamine => IMP (M00048)
Adenine ribonucleotide biosynthesis, IMP => ADP,ATP (M00049)
Pyrimidine ribonucleotide biosynthesis, UMP => UDP/UTP,CDP/CTP (M00052)
CMP-KDO biosynthesis, ribulose-5P => CMP-KDO (M00063)
ADP-LDmanHep biosynthesis, sedoheptulose-7P => ADP-LDmanHep (M00064)
C1-unit interconversion, prokaryotes (M00140)
Succinate dehydrogenase, prokaryotes (M00149)
Citrate cycle, first carbon oxidation, oxaloacetate => 2-oxoglutarate (M00010)
Citrate cycle, second carbon oxidation, 2-oxoglutarate => oxaloacetate (M00011)
Glycolysis, core module involving three-carbon compounds (M00002)
Pentose phosphate pathway (Pentose phosphate cycle) (M00004)
PRPP biosynthesis, ribose-5P => PRPP (M00005)
Pentose phosphate pathway, oxidative phase, glucose-6P => ribulose-5P (M00006)
NAD biosynthesis, aspartate => quinolinate => NAD (M00115)
Glutathione biosynthesis, glutamate => glutathione (M00118)
Pantothenate biosynthesis, valine/L-aspartate => pantothenate (M00119)
Pentose phosphate pathway, non-oxidative phase, fructose-6P => ribose-5P (M00007)
Entner-Doudoroff pathway, glucose-6P => glyceraldehyde-3P + pyruvate (M00008)
Citrate cycle (TCA cycle, Krebs cycle) (M00009)
Proline biosynthesis, glutamate => proline (M00015)
Lysine biosynthesis, succinyl-DAP pathway, aspartate => lysine (M00016)
Threonine biosynthesis, aspartate => homoserine => threonine (M00018)
Coenzyme A biosynthesis, pantothenate => CoA (M00120)
Heme biosynthesis, plants and bacteria, glutamate => heme (M00121)
Cobalamin biosynthesis, cobyrinate a,c-diamide => cobalamin (M00122)
Biotin biosynthesis, pimeloyl-ACP/CoA => biotin (M00123)
Assimilatory sulfate reduction, sulfate => H2S (M00176)
Isoleucine biosynthesis, pyruvate => 2-oxobutanoate (M00535)
Cytochrome bc1 complex respiratory unit (M00151)
Cytochrome c oxidase, prokaryotes (M00155)
UDP-Glc biosynthesis, Glc => UDP-Glc (M00549)
Glycine cleavage system (M00621)
Trehalose biosynthesis, D-glucose-1P => trehalose (M00565)
Isoleucine biosynthesis, threonine => 2-oxobutanoate => isoleucine (M00570)
Pimeloyl-ACP biosynthesis, BioC-BioH pathway, malonyl-ACP => pimeloyl-ACP (M00572)
F-type ATPase, prokaryotes and chloroplasts (M00157)
Pentose phosphate pathway, archaea, fructose-6P => ribose-5P (M00580)
Leucine biosynthesis, 2-oxoisovalerate => 2-oxoisocaproate (M00432)
Methane oxidation, methanotroph, methane => formaldehyde (M00174)
Fatty acid biosynthesis, initiation (M00082)
Fatty acid biosynthesis, elongation (M00083)
CAM (Crassulacean acid metabolism), dark (M00168)
Pyruvate oxidation, pyruvate => acetyl-CoA (M00307)
Phosphatidylethanolamine (PE) biosynthesis, PA => PS => PE (M00093)
CAM (Crassulacean acid metabolism), light (M00169)
Nitrogen fixation, nitrogen => ammonia (M00175)
Arginine biosynthesis, ornithine => arginine (M00844)
Siroheme biosynthesis, glutamyl-tRNA => siroheme (M00846)
dTDP-L-Rha biosynthesis, Glc-1P => dTDP-L-Rha (M00793)
Glycogen biosynthesis, glucose-1P => glycogen/starch (M00854)
Lipoic acid biosynthesis, plants and bacteria, octanoyl-ACP => dihydrolipoyl-E2/H (M00881)
Molybdenum cofactor biosynthesis, GTP => molybdenum cofactor (M00880)
UDP-GlcNAc biosynthesis, prokaryotes, Fru-6P => UDP-GlcNAc (M00909)
GDP-L-Fuc biosynthesis, GDP-Man => GDP-L-Fuc (M01016)
GDP-DDmanHep biosynthesis, sedoheptulose-7P => GDP-DDmanHep (M01028)
PreQ1 biosynthesis, GTP => 7-Aminomethyl-7-deazaguanine (M00988)
UDP-GlcA/GalA biosynthesis, UDP-Glc => UDP-GlcA => UDP-GalA (M00999)
UDP-QuiNAc biosynthesis, UDP-GlcNAc => UDP-QuiNAc (M01009)
UDP-ManNAcA biosynthesis, UDP-GlcNAc => UDP-ManNAcA (M01014)
GDP-Man biosynthesis, Fru-6P => GDP-Man (M01000)

Related pathways:
Glycolysis / Gluconeogenesis; Citrate cycle (TCA cycle); Pentose phosphate pathway; Pentose and glucuronate interconversions; Fructose and mannose metabolism; Galactose metabolism; Ascorbate and aldarate metabolism; Fatty acid biosynthesis; Fatty acid degradation; Steroid biosynthesis; Ubiquinone and other terpenoid-quinone biosynthesis; Oxidative phosphorylation; Arginine biosynthesis; Purine metabolism; Pyrimidine metabolism; Alanine, aspartate and glutamate metabolism; Glycine, serine and threonine metabolism; Monobactam biosynthesis; Cysteine and methionine metabolism; Valine, leucine and isoleucine degradation; Valine, leucine and isoleucine biosynthesis; Lysine biosynthesis; Lysine degradation; Penicillin and cephalosporin biosynthesis; Arginine and proline metabolism; Carbapenem biosynthesis; Histidine metabolism; Tyrosine metabolism; Phenylalanine metabolism; Chlorocyclohexane and chlorobenzene degradation; Fluorobenzoate degradation; Tryptophan metabolism; Phenylalanine, tyrosine and tryptophan biosynthesis; Novobiocin biosynthesis; beta-Alanine metabolism; Taurine and hypotaurine metabolism; Selenocompound metabolism; Cyanoamino acid metabolism; D-Amino acid metabolism; Glutathione metabolism; Starch and sucrose metabolism; Amino sugar and nucleotide sugar metabolism; Streptomycin biosynthesis; Polyketide sugar unit biosynthesis; Acarbose and validamycin biosynthesis; Lipopolysaccharide biosynthesis; O-Antigen nucleotide sugar biosynthesis; O-Antigen repeat unit biosynthesis; Exopolysaccharide biosynthesis; Peptidoglycan biosynthesis; Teichoic acid biosynthesis; Glycerolipid metabolism; Inositol phosphate metabolism; Glycerophospholipid metabolism; Pyruvate metabolism; Toluene degradation; Chloroalkane and chloroalkene degradation; Naphthalene degradation; Aminobenzoate degradation; Glyoxylate and dicarboxylate metabolism; Propanoate metabolism; Butanoate metabolism; C5-Branched dibasic acid metabolism; One carbon pool by folate; Methane metabolism; Carbon fixation by Calvin cycle; Other carbon fixation pathways; Thiamine metabolism; Riboflavin metabolism; Vitamin B6 metabolism; Nicotinate and nicotinamide metabolism; Pantothenate and CoA biosynthesis; Biotin metabolism; Lipoic acid metabolism; Folate biosynthesis; Porphyrin metabolism; Terpenoid backbone biosynthesis; Carotenoid biosynthesis; Sesquiterpenoid and triterpenoid biosynthesis; Nitrogen metabolism; Sulfur metabolism; Degradation of flavonoids; Biosynthesis of various plant secondary metabolites; Biosynthesis of unsaturated fatty acids
